Reactions with no subsystem in Limosilactobacillus fermentum (part 1 of 2)
Subsystem of Lactobacillus fermentum strain 47-7 (Tjmoutinho/Lactobacillus), a genome-scale metabolic model of Limosilactobacillus fermentum. It holds 280 reactions and 202 genes.

reaction | equation | compartment | EC | gene rule | PMID
N-Acyl-L-aspartate amidohydrolase | H2O + N-Acyl-L-aspartate <-> L-Aspartate + Carboxylic acid | cytosol | 3.5.1.15 | 1613__SBML_DOTqSBML_DOT__peg_._1459 | -
aminopeptidase | H2O + gly-asp-L <-> Glycine + L-Aspartate | cytosol | 3.4.13.18 | 1613__SBML_DOTqSBML_DOT__peg_._1507 or 1613__SBML_DOTqSBML_DOT__peg_._1329 | -
Gly-Phe aminopeptidase | H2O + Gly-Phe <-> Glycine + L-Phenylalanine | cytosol | 3.4.11.2 | 1613__SBML_DOTqSBML_DOT__peg_._1507 or 1613__SBML_DOTqSBML_DOT__peg_._1329 | -
aminopeptidase | H2O + L-alanylglycine <-> Glycine + L-Alanine | cytosol | 3.4.13.18 | 1613__SBML_DOTqSBML_DOT__peg_._1507 or 1613__SBML_DOTqSBML_DOT__peg_._1329 | -
Gly-Try aminopeptidase | H2O + Gly-Tyr <-> Glycine + L-Tyrosine | cytosol | 3.4.11.2 | 1613__SBML_DOTqSBML_DOT__peg_._1507 or 1613__SBML_DOTqSBML_DOT__peg_._1329 | -
aminopeptidase | H2O + Gly-Gln <-> Glycine + L-Glutamine | cytosol | 3.4.13.18 | 1613__SBML_DOTqSBML_DOT__peg_._1507 or 1613__SBML_DOTqSBML_DOT__peg_._1329 | -
Gly-Cys aminopeptidase | H2O + Gly-Cys <-> Glycine + L-Cysteine | cytosol | 3.4.11.2 | 1613__SBML_DOTqSBML_DOT__peg_._1507 or 1613__SBML_DOTqSBML_DOT__peg_._1329 | -
methionyl aminopeptidase | H2O + gly-glu-L <-> L-Glutamate + Glycine | cytosol | - | 1613__SBML_DOTqSBML_DOT__peg_._1507 or 1613__SBML_DOTqSBML_DOT__peg_._1329 | -
10-Formyltetrahydrofolate:L-glutamate ligase (ADP-forming) | ATP + L-Glutamate + 10-Formyltetrahydrofolate -> ADP + Phosphate + H+ + 10-Formyl-THF-L-glutamate | cytosol | 6.3.2.12, 6.3.2.17 | (1613__SBML_DOTqSBML_DOT__peg_._1404 or 1613__SBML_DOTqSBML_DOT__peg_._501) and (1613__SBML_DOTqSBML_DOT__peg_._1404 or 1613__SBML_DOTqSBML_DOT__peg_._501) | -
methionyl aminopeptidase | H2O + ala-L-glu-L <-> L-Glutamate + L-Alanine | cytosol | - | 1613__SBML_DOTqSBML_DOT__peg_._1507 or 1613__SBML_DOTqSBML_DOT__peg_._1329 | -
4-Hydroxy-L-glutamate:2-oxoglutarate aminotransferase | 2-Oxoglutarate + 4-Hydroxy-L-glutamate <-> L-Glutamate + 4-Hydroxy-2-oxoglutarate | cytosol | 2.6.1.23 | 1613__SBML_DOTqSBML_DOT__peg_._1101 or 1613__SBML_DOTqSBML_DOT__peg_._1157 or 1613__SBML_DOTqSBML_DOT__peg_._318 or 1613__SBML_DOTqSBML_DOT__peg_._978 | -
ATP:L-glutamate 1-phosphotransferase | ATP + L-Glutamate + H+ <-> ADP + L-Glutamyl 1-phosphate | cytosol | 2.7.2.13 | 1613__SBML_DOTqSBML_DOT__peg_._383 | -
GramPositiveBiomass auto biomass | 41.2914 ATP + 0.00793966 NAD + 0.00793966 NADP + 0.00793966 CoA + 0.00793966 FAD + 0.00793966 Pyridoxal phosphate + 0.00793966 S-Adenosyl-L-methionine + 0.261005 L-Glutamate + 0.00793966 Heme + 0.00793966 Mn2+ + 0.409331 Glycine + 0.00793966 Zn2+ + 0.267561 L-Alanine + 0.0424026 GTP + 0.323695 L-Lysine + 0.148326 L-Aspartate + 0.00793966 GSH + 0.00793966 Sulfate + 0.193398 L-Arginine + 0.0261242 CTP + 0.261005 L-Glutamine + 0.216753 L-Serine + 0.00793966 TPP + 0.00793966 Cu2+ + 0.113498 L-Methionine + 0.0282247 UTP + 0.00793966 Ca2+ + 0.0544956 L-Tryptophan + 0.176189 L-Phenylalanine + 41.257 H+ + 0.11104 L-Tyrosine + 0.056954 L-Cysteine + 0.00793966 Tetrahydrofolate + 0.00793966 Cl- + 0.34746 L-Leucine + 0.0145687 dATP + 0.00793966 Putrescine + 0.0819482 L-Histidine + 0.161028 L-Proline + 0.148326 L-Asparagine + 0.00793966 Co2+ + 0.307716 L-Valine + 0.186842 L-Threonine + 0.00793966 Calomide + 0.00793966 10-Formyltetrahydrofolate + 0.00793966 K+ + 0.00793966 Riboflavin + 0.0123059 dGTP + 0.00793966 Mg + 0.00793966 Spermidine + 0.270429 L-Isoleucine + 0.00793966 5-Methyltetrahydrofolate + 0.0123059 dCTP + 0.0145687 TTP + 0.00793966 Siroheme + 0.00180606 Bactoprenyl diphosphate + 0.00793966 Fe2+ + 0.00793966 fe3 + 0.00180606 tcam + 0.00793966 ACP + 0.00793966 2-Demethylmenaquinone 8 + 0.00793966 Menaquinone 8 + 0.00858713 phosphatidylethanolamine dioctadecanoyl + 0.00858713 Phosphatidylglycerol dioctadecanoyl + 0.00793966 Ubiquinone-8 + 0.00180606 Peptidoglycan polymer (n subunits) + 0.00180606 glycerol teichoic acid (n=45), linked, unsubstituted + 0.00180606 glycerol teichoic acid (n=45), linked, D-ala substituted + 0.00180606 glycerol teichoic acid (n=45), linked, glucose substituted + 0.00858713 Diisoheptadecanoylphosphatidylethanolamine + 0.00858713 Dianteisoheptadecanoylphosphatidylethanolamine + 0.00858713 Diisoheptadecanoylphosphatidylglycerol + 0.00858713 Dianteisoheptadecanoylphosphatidylglycerol + 0.00180606 Stearoyllipoteichoic acid (n=24), linked, unsubstituted + 0.00180606 Isoheptadecanoyllipoteichoic acid (n=24), linked, unsubstituted + 0.00180606 Anteisoheptadecanoyllipoteichoic acid (n=24), linked, unsubstituted + 0.00180606 Stearoyllipoteichoic acid (n=24), linked, glucose substituted + 0.00180606 Isoheptadecanoyllipoteichoic acid (n=24), linked, glucose substituted + 0.00180606 Anteisoheptadecanoyllipoteichoic acid (n=24), linked, glucose substituted + 0.00180606 Stearoyllipoteichoic acid (n=24), linked, N-acetyl-D-glucosamine + 0.00180606 Isoheptadecanoyllipoteichoic acid (n=24), linked, N-acetyl-D-glucosamine + 0.00180606 Anteisoheptadecanoyllipoteichoic acid (n=24), linked, N-acetyl-D-glucosamine + 0.00180606 Stearoyllipoteichoic acid (n=24), linked, D-alanine substituted + 0.00180606 Isoheptadecanoyllipoteichoic acid (n=24), linked, D-alanine substituted + 0.00180606 Anteisoheptadecanoyllipoteichoic acid (n=24), linked, D-alanine substituted + 0.00858713 Stearoylcardiolipin (B. subtilis) + 0.00858713 Isoheptadecanoylcardiolipin (B. subtilis) + 0.00858713 Anteisoheptadecanoylcardiolipin (B. subtilis) + Protein biosynthesis + DNA replication + RNA transcription -> 45.354 H2O + 41.257 ADP + 41.2491 Phosphate + 0.184895 PPi + 0.00793966 Dimethylbenzimidazole + 0.00793966 Cobinamide + Biomass + 0.00793966 apo-ACP + 0.00722423 Peptidoglycan polymer (n-1 subunits) | cytosol | - | - | -
Peptidoglycan subunit synthesis | Undecaprenyl-diphospho-N-acetylmuramoyl--N-acetylglucosamine-L-ala-D-glu-meso-2-6-diaminopimeloyl-D-ala-D-ala + Peptidoglycan polymer (n-1 subunits) <-> Bactoprenyl diphosphate + Peptidoglycan polymer (n subunits) | cytosol | - | 1613__SBML_DOTqSBML_DOT__peg_._1247 or 1613__SBML_DOTqSBML_DOT__peg_._1398 | -
Teichoic acid (unsubstituted) export | Prenol-45n teichoic acid + Peptidoglycan polymer (n-1 subunits) -> H+ + Undecaprenylphosphate + glycerol teichoic acid (n=45), linked, unsubstituted | cytosol | 3.6.3.40 | - | -
Teichoic acid (glucose substituted) export | Prenol-45n teichoic acid-glucose substituted + Peptidoglycan polymer (n-1 subunits) -> H+ + Undecaprenylphosphate + glycerol teichoic acid (n=45), linked, glucose substituted | cytosol | 3.6.3.40 | - | -
Teichoic acid (D-alanine substituted) export | Prenol-45n teichoic acid-alanine substituted + Peptidoglycan polymer (n-1 subunits) -> H+ + Undecaprenylphosphate + glycerol teichoic acid (n=45), linked, D-ala substituted | cytosol | 3.6.3.40 | - | -
methionyl aminopeptidase | H2O + ala-L-Thr-L <-> L-Alanine + L-Threonine | cytosol | - | 1613__SBML_DOTqSBML_DOT__peg_._1507 or 1613__SBML_DOTqSBML_DOT__peg_._1329 | -
aminopeptidase | H2O + Ala-Gln <-> L-Alanine + L-Glutamine | cytosol | 3.4.13.18 | 1613__SBML_DOTqSBML_DOT__peg_._1507 or 1613__SBML_DOTqSBML_DOT__peg_._1329 | -
aminopeptidase | H2O + ala-L-asp-L <-> L-Alanine + L-Aspartate | cytosol | 3.4.13.18 | 1613__SBML_DOTqSBML_DOT__peg_._1507 or 1613__SBML_DOTqSBML_DOT__peg_._1329 | -
aminopeptidase | H2O + Ala-His <-> L-Alanine + L-Histidine | cytosol | 3.4.13.18 | 1613__SBML_DOTqSBML_DOT__peg_._1507 or 1613__SBML_DOTqSBML_DOT__peg_._1329 | -
methionyl aminopeptidase | H2O + H+ + met-L-ala-L <-> L-Alanine + L-Methionine | cytosol | - | 1613__SBML_DOTqSBML_DOT__peg_._1507 or 1613__SBML_DOTqSBML_DOT__peg_._1329 | -
aminopeptidase | H2O + Gly-Met <-> Glycine + L-Methionine | cytosol | 3.4.13.18 | 1613__SBML_DOTqSBML_DOT__peg_._1507 or 1613__SBML_DOTqSBML_DOT__peg_._1329 | -
Gly-Leu aminopeptidase | H2O + Gly-Leu <-> Glycine + L-Leucine | cytosol | 3.4.11.2 | 1613__SBML_DOTqSBML_DOT__peg_._1507 or 1613__SBML_DOTqSBML_DOT__peg_._1329 | -
Glycodeoxycholate amidohydrolase | H2O + Glycodeoxycholate <-> Glycine + Deoxycholate | cytosol | 3.5.1.24 | 1613__SBML_DOTqSBML_DOT__peg_._1576 or 1613__SBML_DOTqSBML_DOT__peg_._868 | -
methionyl aminopeptidase | H2O + gly-asn-L <-> Glycine + L-Asparagine | cytosol | - | 1613__SBML_DOTqSBML_DOT__peg_._1507 or 1613__SBML_DOTqSBML_DOT__peg_._1329 | -
Taurodeoxycholate amidohydrolase | H2O + Taurodeoxycholate <-> Taurine + Deoxycholate | cytosol | 3.5.1.24 | 1613__SBML_DOTqSBML_DOT__peg_._1576 or 1613__SBML_DOTqSBML_DOT__peg_._868 | -
L-Histidinol:NAD+ oxidoreductase | H2O + 2 NAD + L-Histidinol <-> 2 NADH + 3 H+ + L-Histidine | cytosol | 1.1.1.23 | 1613__SBML_DOTqSBML_DOT__peg_._789 | -
thiazole phosphate synthesis | ATP + L-Tyrosine + L-Cysteine + 1-deoxy-D-xylulose5-phosphate -> H2O + CO2 + PPi + AMP + L-Alanine + 2 H+ + 4-Methyl-5--2-phosphoethyl-thiazole + 4-Hydroxy-benzylalcohol | cytosol | - | 1613__SBML_DOTqSBML_DOT__peg_._821 | -
O-Succinyl-L-homoserine succinate-lyase (adding cysteine) | Succinate + H+ + Cystathionine <-> L-Cysteine + O-Succinyl-L-homoserine | cytosol | 2.5.1.48 | 1613__SBML_DOTqSBML_DOT__peg_._855 | -
O-Acylcarnitine acylhydrolase | H2O + O-Acylcarnitine <-> Carboxylic acid + H+ + Carnitine | cytosol | 3.1.1.28 | 1613__SBML_DOTqSBML_DOT__peg_._1704 or 1613__SBML_DOTqSBML_DOT__peg_._571 | -
Acyl-CoA hydrolase | H2O + Acyl-CoA <-> CoA + Carboxylic acid + 2 H+ | cytosol | 3.1.2.18, 3.1.2.19, 3.1.2.20 | 1613__SBML_DOTqSBML_DOT__peg_._1436 | -
rxn07056 | H2O + Amide <-> NH3 + Carboxylic acid | cytosol | 3.5.1.1, 3.5.1.12, 3.5.1.19 | 1613__SBML_DOTqSBML_DOT__peg_._995 | -
palmitoyl-lipoteichoic acid synthesis (n=24), linked, glucose substituted | 24 UDP-glucose + Palmitoyllipoteichoic acid (n=24), linked, unsubstituted <-> 24 UDP + Palmitoyllipoteichoic acid (n=24), linked, glucose substituted | cytosol | 2.4.1.52 | 1613__SBML_DOTqSBML_DOT__peg_._56 or 1613__SBML_DOTqSBML_DOT__peg_._57 | -
[Acyl-carrier-protein] acetyltransferase | CoA + Myristoyl-ACP <-> Myristoyl-CoA + ACP | cytosol | - | 1613__SBML_DOTqSBML_DOT__peg_._328 | -
stearyl-ACP:[acyl-carrier-protein] transferase | CoA + H+ + Octodecanoyl-ACP <-> strcoa + ACP | cytosol | 2.3.1.3 | 1613__SBML_DOTqSBML_DOT__peg_._328 | -
13-methyl-tetra-decanoyl-ACP:[acyl-carrier-protein] transferase | CoA + 2 H+ + 13-methyl-tetra-decanoyl-ACP <-> fa3coa + ACP | cytosol | 2.3.1.0 | 1613__SBML_DOTqSBML_DOT__peg_._328 | -
2-methylbutanoyl-CoA:[acyl-carrier-protein] transferase | 2-Methylbutyryl-CoA + ACP <-> CoA + H+ + 2-methylbutyryl-ACP | cytosol | 2.3.1.0 | 1613__SBML_DOTqSBML_DOT__peg_._328 | -
4-methyl-3-oxo-hexanoyl-ACP:malonyl-[acyl-carrier-protein] C-acyltransferase (decarboxylating) | Malonyl-acyl-carrierprotein- + 2-methylbutyryl-ACP -> CO2 + ACP + 4-methyl-3-oxo-hexanoyl-ACP | cytosol | 2.3.1.0 | 1613__SBML_DOTqSBML_DOT__peg_._326 and 1613__SBML_DOTqSBML_DOT__peg_._330 | -
2-methylpropionyl-CoA:[acyl-carrier-protein] transferase | Isobutyryl-CoA + ACP <-> CoA + H+ + isobutyryl-ACP | cytosol | 2.3.1.0 | 1613__SBML_DOTqSBML_DOT__peg_._328 | -
2-methylpropionyl-ACP:malonyl-[acyl-carrier-protein] C-acyltransferase (decarboxylating) | Malonyl-acyl-carrierprotein- + isobutyryl-ACP -> CO2 + ACP + 4-methyl-3-oxo-pentanoyl-ACP | cytosol | 2.3.1.0 | 1613__SBML_DOTqSBML_DOT__peg_._326 and 1613__SBML_DOTqSBML_DOT__peg_._330 | -
14-methyl-hexa-decanoyl-ACP:[acyl-carrier-protein] transferase | CoA + 2 H+ + 14-methyl-hexa-decanoyl-ACP <-> fa12coa + ACP | cytosol | 2.3.1.0 | 1613__SBML_DOTqSBML_DOT__peg_._328 | -
anteisoheptadecanoyl-glycerol-3-phosphate O-acyltransferase | Glycerol-3-phosphate + fa12coa -> CoA + 1-anteisoheptadecanoyl-sn-glycerol 3-phosphate | cytosol | 2.3.1.15 | - | -
anteisoheptadecanoyl-1-acylglycerol-3-phosphate O-acyltransferase | fa12coa + 1-anteisoheptadecanoyl-sn-glycerol 3-phosphate -> CoA + H+ + 1,2-dianteisoheptadecanoyl-sn-glycerol 3-phosphate | cytosol | 2.3.1.51 | - | -
anteisoheptadecanoyl-Diacylglycerol kinase | ATP + 1,2-Dianteisoheptadecanoyl-sn-glycerol <-> ADP + 1,2-dianteisoheptadecanoyl-sn-glycerol 3-phosphate | cytosol | 2.7.1.107 | 1613__SBML_DOTqSBML_DOT__peg_._878 | -
anteisoheptadecanoyl-phosphatidate cytidylyltransferase | CTP + 1,2-dianteisoheptadecanoyl-sn-glycerol 3-phosphate <-> PPi + H+ + CDP-1,2-dianteisoheptadecanoylglycerol | cytosol | 2.7.7.41 | 1613__SBML_DOTqSBML_DOT__peg_._736 | -
anteisoheptadecanoyl-CDPdiacylglycerol:sn-glycerol-3-phosphate 3-phosphatidyltransferase | Glycerol-3-phosphate + CDP-1,2-dianteisoheptadecanoylglycerol <-> CMP + Dianteisoheptadecanoylphosphatidylglycerophosphate | cytosol | 2.7.8.5 | 1613__SBML_DOTqSBML_DOT__peg_._512 | -
anteisoheptadecanoyl-Phosphatidylglycerophosphate phosphohydrolase | H2O + Dianteisoheptadecanoylphosphatidylglycerophosphate -> Phosphate + H+ + Dianteisoheptadecanoylphosphatidylglycerol | cytosol | 3.1.3.27 | - | -
anteisoheptadecanoyl-cardiolipin synthase | 2 Dianteisoheptadecanoylphosphatidylglycerol -> Glycerol + Anteisoheptadecanoylcardiolipin (B. subtilis) | cytosol | - | - | -
Glycerophosphodiester phosphodiesterase (Glycerophosphoglycerol) | H2O + Glycerophosphoglycerol <-> H+ + Glycerol-3-phosphate + Glycerol | cytosol | 3.1.4.46 | 1613__SBML_DOTqSBML_DOT__peg_._1067 or 1613__SBML_DOTqSBML_DOT__peg_._40 | -
isopentadecanoyl-CDPdiacylglycerol:sn-glycerol-3-phosphate 3-phosphatidyltransferase | Glycerol-3-phosphate + CDP-1,2-diisopentadecanoylglycerol <-> CMP + Diisopentadecanoylphosphatidylglycerophosphate | cytosol | 2.7.8.5 | 1613__SBML_DOTqSBML_DOT__peg_._512 | -
anteisopentadecanoyl-CDPdiacylglycerol:sn-glycerol-3-phosphate 3-phosphatidyltransferase | Glycerol-3-phosphate + CDP-1,2-dianteisopentadecanoylglycerol <-> CMP + Dianteisopentadecanoylphosphatidylglycerophosphate | cytosol | 2.7.8.5 | 1613__SBML_DOTqSBML_DOT__peg_._512 | -
Phosphatidylglycerol synthase (n-C16:0) | Glycerol-3-phosphate + CDP-1,2-dihexadecanoylglycerol <-> CMP + Phosphatidylglycerophosphate dihexadecanoyl | cytosol | 2.7.8.5 | 1613__SBML_DOTqSBML_DOT__peg_._512 | -
Phosphatidylglycerol synthase (n-C18:1) | Glycerol-3-phosphate + CDP-1,2-dioctadec-11-enoylglycerol <-> CMP + Phosphatidylglycerophosphate dioctadec-11-enoyl | cytosol | 2.7.8.5 | 1613__SBML_DOTqSBML_DOT__peg_._512 | -
isohexadecanoyl-CDPdiacylglycerol:sn-glycerol-3-phosphate 3-phosphatidyltransferase | Glycerol-3-phosphate + CDP-1,2-diisohexadecanoylglycerol <-> CMP + Diisohexadecanoylphosphatidylglycerophosphate | cytosol | 2.7.8.5 | 1613__SBML_DOTqSBML_DOT__peg_._512 | -
Phosphatidylglycerol synthase (n-C18:0) | Glycerol-3-phosphate + CDP-1,2-dioctadecanoylglycerol <-> CMP + Phosphatidylglycerophosphate dioctadecanoyl | cytosol | 2.7.8.5 | 1613__SBML_DOTqSBML_DOT__peg_._512 | -
Phosphatidylglycerol synthase (n-C14:1) | Glycerol-3-phosphate + CDP-1,2-ditetradec-7-enoylglycerol <-> CMP + Phosphatidylglycerophosphate ditetradec-7-enoyl | cytosol | 2.7.8.5 | 1613__SBML_DOTqSBML_DOT__peg_._512 | -
Phosphatidylglycerol synthase (n-C14:0) | Glycerol-3-phosphate + CDP-1,2-ditetradecanoylglycerol <-> CMP + Phosphatidylglycerophosphate ditetradecanoyl | cytosol | 2.7.8.5 | 1613__SBML_DOTqSBML_DOT__peg_._512 | -
isoheptadecanoyl-CDPdiacylglycerol:sn-glycerol-3-phosphate 3-phosphatidyltransferase | Glycerol-3-phosphate + CDP-1,2-diisoheptadecanoylglycerol <-> CMP + Diisoheptadecanoylphosphatidylglycerophosphate | cytosol | 2.7.8.5 | 1613__SBML_DOTqSBML_DOT__peg_._512 | -
isoheptadecanoyl-Phosphatidylglycerophosphate phosphohydrolase | H2O + Diisoheptadecanoylphosphatidylglycerophosphate -> Phosphate + H+ + Diisoheptadecanoylphosphatidylglycerol | cytosol | 3.1.3.27 | - | -
isoheptadecanoyl-cardiolipin synthase | 2 Diisoheptadecanoylphosphatidylglycerol -> Glycerol + Isoheptadecanoylcardiolipin (B. subtilis) | cytosol | - | - | -
isotetradecanoyl-CDPdiacylglycerol:sn-glycerol-3-phosphate 3-phosphatidyltransferase | Glycerol-3-phosphate + CDP-1,2-diisotetradecanoylglycerol <-> CMP + Diisotetradecanoylphosphatidylglycerophosphate | cytosol | 2.7.8.5 | 1613__SBML_DOTqSBML_DOT__peg_._512 | -
Phosphatidylglycerol synthase (n-C12:0) | Glycerol-3-phosphate + CDP-1,2-didodecanoylglycerol <-> CMP + Phosphatidylglycerophosphate didodecanoyl | cytosol | 2.7.8.5 | 1613__SBML_DOTqSBML_DOT__peg_._512 | -
Phosphatidylglycerol synthase (n-C16:1) | Glycerol-3-phosphate + CDP-1,2-dihexadec-9-enoylglycerol <-> CMP + Phosphatidylglycerophosphate dihexadec-9-enoyl | cytosol | 2.7.8.5 | 1613__SBML_DOTqSBML_DOT__peg_._512 | -
Lysophospholipase L2 (2-acylglycerophosphotidate, n-C18:0) | 2 H+ + Glycerol-3-phosphate + ocdca -> H2O + 2-octadecanoyl-sn-glycerol 3-phosphate | cytosol | 3.1.1.5 | - | -
Phospholipase A1 (phosphatidate, n-C18:0) (periplasm) | H+ + ocdca + 2-octadecanoyl-sn-glycerol 3-phosphate -> H2O + 1,2-dioctadecanoyl-sn-glycerol 3-phosphate | cytosol | 3.1.1.32 | - | -
CDP-diacylglycerol synthetase (n-C18:0) | CTP + 1,2-dioctadecanoyl-sn-glycerol 3-phosphate <-> PPi + H+ + CDP-1,2-dioctadecanoylglycerol | cytosol | 2.7.7.41 | 1613__SBML_DOTqSBML_DOT__peg_._736 | -
diacylglycerol kinase (n-C18:0) | ATP + 1,2-Diacyl-sn-glycerol dioctadecanoyl <-> ADP + 1,2-dioctadecanoyl-sn-glycerol 3-phosphate | cytosol | 2.7.1.107 | 1613__SBML_DOTqSBML_DOT__peg_._878 | -
isoheptadecanoyl-glycerol-3-phosphate O-acyltransferase | Glycerol-3-phosphate + fa11coa -> CoA + 1-isoheptadecanoyl-sn-glycerol 3-phosphate | cytosol | 2.3.1.15 | - | -
isoheptadecanoyl-1-acylglycerol-3-phosphate O-acyltransferase | fa11coa + 1-isoheptadecanoyl-sn-glycerol 3-phosphate -> CoA + H+ + 1,2-diisoheptadecanoyl-sn-glycerol 3-phosphate | cytosol | 2.3.1.51 | - | -
isoheptadecanoyl-Diacylglycerol kinase | ATP + 1,2-Diisoheptadecanoyl-sn-glycerol <-> ADP + 1,2-diisoheptadecanoyl-sn-glycerol 3-phosphate | cytosol | 2.7.1.107 | 1613__SBML_DOTqSBML_DOT__peg_._878 | -
isoheptadecanoyl-phosphatidate cytidylyltransferase | CTP + 1,2-diisoheptadecanoyl-sn-glycerol 3-phosphate <-> PPi + H+ + CDP-1,2-diisoheptadecanoylglycerol | cytosol | 2.7.7.41 | 1613__SBML_DOTqSBML_DOT__peg_._736 | -
isoheptadecanoyl-CDPdiacylglycerol-serine O-phosphatidyltransferase | L-Serine + CDP-1,2-diisoheptadecanoylglycerol -> CMP + 2 H+ + Diisoheptadecanoylphosphatidylserine | cytosol | 2.7.8.8 | - | -
isoheptadecanoyl-phosphatidylserine decarboxylase | 2 H+ + Diisoheptadecanoylphosphatidylserine -> CO2 + Diisoheptadecanoylphosphatidylethanolamine | cytosol | 4.1.1.65 | - | -
anteisoheptadecanoyl-CDPdiacylglycerol-serine O-phosphatidyltransferase | L-Serine + CDP-1,2-dianteisoheptadecanoylglycerol -> CMP + 2 H+ + Dianteisoheptadecanoylphosphatidylserine | cytosol | 2.7.8.8 | - | -
anteisoheptadecanoyl-phosphatidylserine decarboxylase | 2 H+ + Dianteisoheptadecanoylphosphatidylserine -> CO2 + Dianteisoheptadecanoylphosphatidylethanolamine | cytosol | 4.1.1.65 | - | -
12-methyl-tetra-decanoyl-ACP:[acyl-carrier-protein] transferase | CoA + 2 H+ + 12-methyl-tetra-decanoyl-ACP <-> fa4coa + ACP | cytosol | 2.3.1.0 | 1613__SBML_DOTqSBML_DOT__peg_._328 | -
12-methyl-tridecanoyl-ACP:[acyl-carrier-protein] transferase | CoA + 2 H+ + 12-methyl-tridecanoyl-ACP <-> fa1coa + ACP | cytosol | 2.3.1.0 | 1613__SBML_DOTqSBML_DOT__peg_._328 | -
15-methyl-hexa-decanoyl-ACP:[acyl-carrier-protein] transferase | CoA + 2 H+ + 15-methyl-hexa-decanoyl-ACP <-> fa11coa + ACP | cytosol | 2.3.1.0 | 1613__SBML_DOTqSBML_DOT__peg_._328 | -
14-methyl-pentadecanoyl-ACP:[acyl-carrier-protein] transferase | CoA + 2 H+ + 14-methyl-pentadecanoyl-ACP <-> fa6coa + ACP | cytosol | 2.3.1.0 | 1613__SBML_DOTqSBML_DOT__peg_._328 | -
3-methylbutanoyl-CoA:[acyl-carrier-protein] transferase | Isovaleryl-CoA + ACP <-> CoA + H+ + isovaleryl-ACP | cytosol | 2.3.1.0 | 1613__SBML_DOTqSBML_DOT__peg_._328 | -
3-methylbutanoyl-ACP:malonyl-[acyl-carrier-protein] C-acyltransferase (decarboxylating) | Malonyl-acyl-carrierprotein- + isovaleryl-ACP -> CO2 + ACP + 5-methyl-3-oxo-hexanoyl-ACP | cytosol | 2.3.1.0 | 1613__SBML_DOTqSBML_DOT__peg_._326 and 1613__SBML_DOTqSBML_DOT__peg_._330 | -
5-methyl-3-oxo-hexanoyl-ACP:NADP+ oxidoreductase | NADPH + H+ + 5-methyl-3-oxo-hexanoyl-ACP -> NADP + 5-methyl-3-hydroxy-hexanoyl-ACP | cytosol | 1.1.1.0 | - | -
5-methyl-3-hydroxy-hexanoyl-ACP hydro-lyase | 5-methyl-3-hydroxy-hexanoyl-ACP -> H2O + 5-methyl-trans-hex-2-enoyl-ACP | cytosol | 4.2.1.0 | - | -
5-methyl-trans-hex-2-enoyl-ACP:NAD+ oxidoreductase (A-specific) | NADH + H+ + 5-methyl-trans-hex-2-enoyl-ACP -> NAD + 5-methyl-hexanoyl-ACP | cytosol | 1.3.1.0 | 1613__SBML_DOTqSBML_DOT__peg_._336 | -
5-methyl-hexanoyl-ACP:malonyl-[acyl-carrier-protein] C-acyltransferase (decarboxylating) | Malonyl-acyl-carrierprotein- + 5-methyl-hexanoyl-ACP -> CO2 + ACP + 7-methyl-3-oxo-octanoyl-ACP | cytosol | 2.3.1.0 | 1613__SBML_DOTqSBML_DOT__peg_._326 and 1613__SBML_DOTqSBML_DOT__peg_._330 | -
7-methyl-3-oxo-octanoyl-ACP:NADP+ oxidoreductase | NADPH + H+ + 7-methyl-3-oxo-octanoyl-ACP -> NADP + 7-methyl-3-hydroxy-octanoyl-ACP | cytosol | 1.1.1.0 | - | -
7-methyl-3-hydroxy-octanoyl-ACP hydro-lyase | 7-methyl-3-hydroxy-octanoyl-ACP -> H2O + 7-methyl-trans-oct-2-enoyl-ACP | cytosol | 4.2.1.0 | - | -
7-methyl-trans-oct-2-enoyl-ACP:NAD+ oxidoreductase (A-specific) | NADH + H+ + 7-methyl-trans-oct-2-enoyl-ACP -> NAD + 7-methyl-octanoyl-ACP | cytosol | 1.3.1.0 | 1613__SBML_DOTqSBML_DOT__peg_._336 | -
7-methyl-octanoyl-ACP:malonyl-[acyl-carrier-protein] C-acyltransferase (decarboxylating) | Malonyl-acyl-carrierprotein- + 7-methyl-octanoyl-ACP -> CO2 + ACP + 9-methyl-3-oxo-decanoyl-ACP | cytosol | 2.3.1.0 | 1613__SBML_DOTqSBML_DOT__peg_._326 and 1613__SBML_DOTqSBML_DOT__peg_._330 | -
9-methyl-3-oxo-decanoyl-ACP:NADP+ oxidoreductase | NADPH + H+ + 9-methyl-3-oxo-decanoyl-ACP -> NADP + 9-methyl-3-hydroxy-decanoyl-ACP | cytosol | 1.1.1.0 | - | -
9-methyl-3-hydroxy-decanoyl-ACP hydro-lyase | 9-methyl-3-hydroxy-decanoyl-ACP -> H2O + 9-methyl-trans-dec-2-enoyl-ACP | cytosol | 4.2.1.0 | - | -
9-methyl-trans-dec-2-enoyl-ACP:NAD+ oxidoreductase (A-specific) | NADH + H+ + 9-methyl-trans-dec-2-enoyl-ACP -> NAD + 9-methyl-decanoyl-ACP | cytosol | 1.3.1.0 | 1613__SBML_DOTqSBML_DOT__peg_._336 | -
9-methyl-decanoyl-ACP:malonyl-[acyl-carrier-protein] C-acyltransferase (decarboxylating) | Malonyl-acyl-carrierprotein- + 9-methyl-decanoyl-ACP -> CO2 + ACP + 11-methyl-3-oxo-dodecanoyl-ACP | cytosol | 2.3.1.0 | 1613__SBML_DOTqSBML_DOT__peg_._326 and 1613__SBML_DOTqSBML_DOT__peg_._330 | -
11-methyl-3-oxo-dodecanoyl-ACP:NADP+ oxidoreductase | NADPH + H+ + 11-methyl-3-oxo-dodecanoyl-ACP -> NADP + 11-methyl-3-hydroxy-dodecanoyl-ACP | cytosol | 1.1.1.0 | - | -
11-methyl-3-hydroxy-dodecanoyl-ACP hydro-lyase | 11-methyl-3-hydroxy-dodecanoyl-ACP -> H2O + 11-methyl-trans-dodec-2-enoyl-ACP | cytosol | 4.2.1.0 | - | -
11-methyl-trans-dodec-2-enoyl-ACP:NAD+ oxidoreductase (A-specific) | NADH + H+ + 11-methyl-trans-dodec-2-enoyl-ACP -> NAD + 11-methyl-dodecanoyl-ACP | cytosol | 1.3.1.0 | 1613__SBML_DOTqSBML_DOT__peg_._336 | -
11-methyl-dodecanoyl-ACP:malonyl-[acyl-carrier-protein] C-acyltransferase (decarboxylating) | Malonyl-acyl-carrierprotein- + 11-methyl-dodecanoyl-ACP -> CO2 + ACP + 13-methyl-3-oxo-tetra-decanoyl-ACP | cytosol | 2.3.1.0 | 1613__SBML_DOTqSBML_DOT__peg_._326 and 1613__SBML_DOTqSBML_DOT__peg_._330 | -
13-methyl-3-oxo-tetra-decanoyl-ACP:NADP+ oxidoreductase | NADPH + H+ + 13-methyl-3-oxo-tetra-decanoyl-ACP -> NADP + 13-methyl-3-hydroxy-tetra-decanoyl-ACP | cytosol | 1.1.1.0 | - | -
13-methyl-3-hydroxy-tetra-decanoyl-ACP hydro-lyase | 13-methyl-3-hydroxy-tetra-decanoyl-ACP -> H2O + 13-methyl-trans-tetra-dec-2-enoyl-ACP | cytosol | 4.2.1.0 | - | -
13-methyl-trans-tetra-dec-2-enoyl-ACP:NAD+ oxidoreductase (A-specific) | NADH + H+ + 13-methyl-trans-tetra-dec-2-enoyl-ACP -> NAD + 13-methyl-tetra-decanoyl-ACP | cytosol | 1.3.1.0 | 1613__SBML_DOTqSBML_DOT__peg_._336 | -
13-methyl-tetra-decanoyl-ACP:malonyl-[acyl-carrier-protein] C-acyltransferase (decarboxylating) | Malonyl-acyl-carrierprotein- + 13-methyl-tetra-decanoyl-ACP -> CO2 + ACP + 15-methyl-3-oxo-hexa-decanoyl-ACP | cytosol | 2.3.1.0 | 1613__SBML_DOTqSBML_DOT__peg_._326 and 1613__SBML_DOTqSBML_DOT__peg_._330 | -
15-methyl-3-oxo-hexa-decanoyl-ACP:NADP+ oxidoreductase | NADPH + H+ + 15-methyl-3-oxo-hexa-decanoyl-ACP -> NADP + 15-methyl-3-hydroxy-hexa-decanoyl-ACP | cytosol | 1.1.1.0 | - | -
15-methyl-3-hydroxy-hexa-decanoyl-ACP hydro-lyase | 15-methyl-3-hydroxy-hexa-decanoyl-ACP -> H2O + 15-methyl-trans-hexa-dec-2-enoyl-ACP | cytosol | 4.2.1.0 | - | -
15-methyl-trans-hexa-dec-2-enoyl-ACP:NAD+ oxidoreductase (A-specific) | NADH + H+ + 15-methyl-trans-hexa-dec-2-enoyl-ACP -> NAD + 15-methyl-hexa-decanoyl-ACP | cytosol | 1.3.1.0 | 1613__SBML_DOTqSBML_DOT__peg_._336 | -
4-methyl-3-oxo-hexanoyl-ACP:NADP+ oxidoreductase | NADPH + H+ + 4-methyl-3-oxo-hexanoyl-ACP -> NADP + 4-methyl-3-hydroxy-hexanoyl-ACP | cytosol | 1.1.1.0 | - | -
4-methyl-3-hydroxy-hexanoyl-ACP hydro-lyase | 4-methyl-3-hydroxy-hexanoyl-ACP -> H2O + 4-methyl-trans-hex-2-enoyl-ACP | cytosol | 4.2.1.0 | - | -
4-methyl-trans-hex-2-enoyl-ACP:NAD+ oxidoreductase (A-specific) | NADH + H+ + 4-methyl-trans-hex-2-enoyl-ACP -> NAD + 4-methyl-hexanoyl-ACP | cytosol | 1.3.1.0 | 1613__SBML_DOTqSBML_DOT__peg_._336 | -
4-methyl-hexanoyl-ACP:malonyl-[acyl-carrier-protein] C-acyltransferase (decarboxylating) | Malonyl-acyl-carrierprotein- + 4-methyl-hexanoyl-ACP -> CO2 + ACP + 6-methyl-3-oxo-octanoyl-ACP | cytosol | 2.3.1.0 | 1613__SBML_DOTqSBML_DOT__peg_._326 and 1613__SBML_DOTqSBML_DOT__peg_._330 | -
6-methyl-3-oxo-octanoyl-ACP:NADP+ oxidoreductase | NADPH + H+ + 6-methyl-3-oxo-octanoyl-ACP -> NADP + 6-methyl-3-hydroxy-octanoyl-ACP | cytosol | 1.1.1.0 | - | -
6-methyl-3-hydroxy-octanoyl-ACP hydro-lyase | 6-methyl-3-hydroxy-octanoyl-ACP -> H2O + 6-methyl-trans-oct-2-enoyl-ACP | cytosol | 4.2.1.0 | - | -
6-methyl-trans-oct-2-enoyl-ACP:NAD+ oxidoreductase (A-specific) | NADH + H+ + 6-methyl-trans-oct-2-enoyl-ACP -> NAD + 6-methyl-octanoyl-ACP | cytosol | 1.3.1.0 | 1613__SBML_DOTqSBML_DOT__peg_._336 | -
6-methyl-octanoyl-ACP:malonyl-[acyl-carrier-protein] C-acyltransferase (decarboxylating) | Malonyl-acyl-carrierprotein- + 6-methyl-octanoyl-ACP -> CO2 + ACP + 8-methyl-3-oxo-decanoyl-ACP | cytosol | 2.3.1.0 | 1613__SBML_DOTqSBML_DOT__peg_._326 and 1613__SBML_DOTqSBML_DOT__peg_._330 | -
8-methyl-3-oxo-decanoyl-ACP:NADP+ oxidoreductase | NADPH + H+ + 8-methyl-3-oxo-decanoyl-ACP -> NADP + 8-methyl-3-hydroxy-decanoyl-ACP | cytosol | 1.1.1.0 | - | -
8-methyl-3-hydroxy-decanoyl-ACP hydro-lyase | 8-methyl-3-hydroxy-decanoyl-ACP -> H2O + 8-methyl-trans-dec-2-enoyl-ACP | cytosol | 4.2.1.0 | - | -
8-methyl-trans-dec-2-enoyl-ACP:NAD+ oxidoreductase (A-specific) | NADH + H+ + 8-methyl-trans-dec-2-enoyl-ACP -> NAD + 8-methyl-decanoyl-ACP | cytosol | 1.3.1.0 | 1613__SBML_DOTqSBML_DOT__peg_._336 | -
8-methyl-decanoyl-ACP:malonyl-[acyl-carrier-protein] C-acyltransferase (decarboxylating) | Malonyl-acyl-carrierprotein- + 8-methyl-decanoyl-ACP -> CO2 + ACP + 10-methyl-3-oxo-dodecanoyl-ACP | cytosol | 2.3.1.0 | 1613__SBML_DOTqSBML_DOT__peg_._326 and 1613__SBML_DOTqSBML_DOT__peg_._330 | -
10-methyl-3-oxo-dodecanoyl-ACP:NADP+ oxidoreductase | NADPH + H+ + 10-methyl-3-oxo-dodecanoyl-ACP -> NADP + 10-methyl-3-hydroxy-dodecanoyl-ACP | cytosol | 1.1.1.0 | - | -
10-methyl-3-hydroxy-dodecanoyl-ACP hydro-lyase | 10-methyl-3-hydroxy-dodecanoyl-ACP -> H2O + 10-methyl-trans-dodec-2-enoyl-ACP | cytosol | 4.2.1.0 | - | -
10-methyl-trans-dodec-2-enoyl-ACP:NAD+ oxidoreductase (A-specific) | NADH + H+ + 10-methyl-trans-dodec-2-enoyl-ACP -> NAD + 10-methyl-dodecanoyl-ACP | cytosol | 1.3.1.0 | 1613__SBML_DOTqSBML_DOT__peg_._336 | -
10-methyl-dodecanoyl-ACP:malonyl-[acyl-carrier-protein] C-acyltransferase (decarboxylating) | Malonyl-acyl-carrierprotein- + 10-methyl-dodecanoyl-ACP -> CO2 + ACP + 12-methyl-3-oxo-tetra-decanoyl-ACP | cytosol | 2.3.1.0 | 1613__SBML_DOTqSBML_DOT__peg_._326 and 1613__SBML_DOTqSBML_DOT__peg_._330 | -
12-methyl-3-oxo-tetra-decanoyl-ACP:NADP+ oxidoreductase | NADPH + H+ + 12-methyl-3-oxo-tetra-decanoyl-ACP -> NADP + 12-methyl-3-hydroxy-tetra-decanoyl-ACP | cytosol | 1.1.1.0 | - | -
12-methyl-3-hydroxy-tetra-decanoyl-ACP hydro-lyase | 12-methyl-3-hydroxy-tetra-decanoyl-ACP -> H2O + 12-methyl-trans-tetra-dec-2-enoyl-ACP | cytosol | 4.2.1.0 | - | -
12-methyl-trans-tetra-dec-2-enoyl-ACP:NAD+ oxidoreductase (A-specific) | NADH + H+ + 12-methyl-trans-tetra-dec-2-enoyl-ACP -> NAD + 12-methyl-tetra-decanoyl-ACP | cytosol | 1.3.1.0 | 1613__SBML_DOTqSBML_DOT__peg_._336 | -
12-methyl-tetra-decanoyl-ACP:malonyl-[acyl-carrier-protein] C-acyltransferase (decarboxylating) | Malonyl-acyl-carrierprotein- + 12-methyl-tetra-decanoyl-ACP -> CO2 + ACP + 14-methyl-3-oxo-hexa-decanoyl-ACP | cytosol | 2.3.1.0 | 1613__SBML_DOTqSBML_DOT__peg_._326 and 1613__SBML_DOTqSBML_DOT__peg_._330 | -
14-methyl-3-oxo-hexa-decanoyl-ACP:NADP+ oxidoreductase | NADPH + H+ + 14-methyl-3-oxo-hexa-decanoyl-ACP -> NADP + 14-methyl-3-hydroxy-hexa-decanoyl-ACP | cytosol | 1.1.1.0 | - | -
14-methyl-3-hydroxy-hexa-decanoyl-ACP hydro-lyase | 14-methyl-3-hydroxy-hexa-decanoyl-ACP -> H2O + 14-methyl-trans-hexa-dec-2-enoyl-ACP | cytosol | 4.2.1.0 | - | -
14-methyl-trans-hexa-dec-2-enoyl-ACP:NAD+ oxidoreductase (A-specific) | NADH + H+ + 14-methyl-trans-hexa-dec-2-enoyl-ACP -> NAD + 14-methyl-hexa-decanoyl-ACP | cytosol | 1.3.1.0 | 1613__SBML_DOTqSBML_DOT__peg_._336 | -
DNA replication | -> DNA replication | cytosol | - | 1613__SBML_DOTqSBML_DOT__peg_._1 and 1613__SBML_DOTqSBML_DOT__peg_._1300 and 1613__SBML_DOTqSBML_DOT__peg_._1315 and 1613__SBML_DOTqSBML_DOT__peg_._1378 and 1613__SBML_DOTqSBML_DOT__peg_._1573 and 1613__SBML_DOTqSBML_DOT__peg_._2 and 1613__SBML_DOTqSBML_DOT__peg_._296 and 1613__SBML_DOTqSBML_DOT__peg_._302 and 1613__SBML_DOTqSBML_DOT__peg_._5 and 1613__SBML_DOTqSBML_DOT__peg_._6 and 1613__SBML_DOTqSBML_DOT__peg_._620 and 1613__SBML_DOTqSBML_DOT__peg_._8 and 1613__SBML_DOTqSBML_DOT__peg_._910 and 1613__SBML_DOTqSBML_DOT__peg_._915 and 1613__SBML_DOTqSBML_DOT__peg_._916 and 1613__SBML_DOTqSBML_DOT__peg_._925 and 1613__SBML_DOTqSBML_DOT__peg_._942 and 1613__SBML_DOTqSBML_DOT__peg_._946 and 1613__SBML_DOTqSBML_DOT__peg_._947 | -
ATP:guanidinoethyyl-methyl-phosphate phosphotransferase | ATP + Guanidinoethyl methyl phosphate <-> ADP + H+ + N'-Phosphoguanidinoethyl methyl phosphate | cytosol | 2.7.3.7 | 1613__SBML_DOTqSBML_DOT__peg_._308 | -
O-Succinylbenzoyl-CoA 1,4-dihydroxy-2-naphthoate-lyase | Succinylbenzoyl-CoA -> CoA + 1-4-Dihydroxy-2-naphthoate | cytosol | 4.1.3.36 | 1613__SBML_DOTqSBML_DOT__peg_._1011 | -
ATP:D-ribose-5-phosphate 1-phosphotransferase | ATP + H+ + ribose-5-phosphate <-> ADP + Ribose 1,5-bisphosphate | cytosol | 2.7.1.18 | 1613__SBML_DOTqSBML_DOT__peg_._447 | -
isopentadecanoyl-lipoteichoic acid synthesis (n=24), linked, glucose substituted | 24 UDP-glucose + Isopentadecanoyllipoteichoic acid (n=24), linked, unsubstituted <-> 24 UDP + Isopentadecanoyllipoteichoic acid (n=24), linked, glucose substituted | cytosol | 2.4.1.52 | 1613__SBML_DOTqSBML_DOT__peg_._56 or 1613__SBML_DOTqSBML_DOT__peg_._57 | -
rxn03463 | CMP-N-acetylneuraminate + GT1a <-> CMP + H+ + GQ1 | cytosol | 2.4.99.8 | 1613__SBML_DOTqSBML_DOT__peg_._1323 | -
Lactose galactohydrolase | H2O + LACT <-> D-Glucose + Galactose | cytosol | 3.2.1.108, 3.2.1.23 | 1613__SBML_DOTqSBML_DOT__peg_._257 or 1613__SBML_DOTqSBML_DOT__peg_._258 | -
Maltodextrin glucosidase (maltopentaose) | H2O + Maltopentaose <-> D-Glucose + Maltotetraose | cytosol | - | 1613__SBML_DOTqSBML_DOT__peg_._759 | -
Maltodextrin glucosidase (maltohexaose) | H2O + Maltohexaose <-> D-Glucose + Maltopentaose | cytosol | - | 1613__SBML_DOTqSBML_DOT__peg_._759 | -
Maltodextrin glucosidase (maltotetraose) | H2O + Maltotetraose <-> D-Glucose + Amylotriose | cytosol | - | 1613__SBML_DOTqSBML_DOT__peg_._759 | -
D-glucose aldose-ketose-isomerase | D-Glucose <-> D-Fructose | cytosol | 5.3.1.5 | 1613__SBML_DOTqSBML_DOT__peg_._1815 or 1613__SBML_DOTqSBML_DOT__peg_._430 | -
ATP:D-fructose 6-phosphotransferase | ATP + D-Fructose <-> ADP + H+ + D-fructose-6-phosphate | cytosol | 2.7.1.1, 2.7.1.4 | 1613__SBML_DOTqSBML_DOT__peg_._1814 | -
ITP:D-fructose-6-phosphate 1-phosphotransferase | ITP + D-fructose-6-phosphate <-> H+ + IDP + D-fructose-1,6-bisphosphate | cytosol | 2.7.1.11 | 1613__SBML_DOTqSBML_DOT__peg_._1411 or 1613__SBML_DOTqSBML_DOT__peg_._1636 | -
UTP:D-fructose-6-phosphate 1-phosphotransferase | UTP + D-fructose-6-phosphate <-> UDP + H+ + D-fructose-1,6-bisphosphate | cytosol | 2.7.1.11 | 1613__SBML_DOTqSBML_DOT__peg_._1411 or 1613__SBML_DOTqSBML_DOT__peg_._1636 | -